# Cardiolipin Biosynthesis CL(a-13:0/a-15:0/i-22:0/i-24:0) (SMP0044270, PW045174)

Organism: Homo sapiens
Category: Disease

## Summary
Cardiolipin (CL) is an important component of the inner mitochondrial membrane where it constitutes about 20% of the total lipid composition. It is essential for the optimal function of numerous enzymes that are involved in mitochondrial energy metabolism. (Wikipedia) Cardiolipin biosynthesis occurs mainly in the mitochondria, but there also exists an alternative synthesis route for CDP-diacylglycerol that takes place in the endoplasmic reticulum. This second route may supplement this pathway. All membrane-localized enzymes are coloured dark green in the image. First, dihydroxyacetone phosphate (or glycerone phosphate) from glycolysis is used by the cytosolic enzyme glycerol-3-phosphate dehydrogenase [NAD(+)] to synthesize sn-glycerol 3-phosphate. Second, the mitochondrial outer membrane enzyme glycerol-3-phosphate acyltransferase esterifies an acyl-group to the sn-1 position of sn-glycerol 3-phosphate to form 1-acyl-sn-glycerol 3-phosphate (lysophosphatidic acid or LPA). Third, the enzyme 1-acyl-sn-glycerol-3-phosphate acyltransferase converts LPA into phosphatidic acid (PA or 1,2-diacyl-sn-glycerol 3-phosphate) by esterifying an acyl-group to the sn-2 position of the glycerol backbone. PA is then transferred to the inner mitochondrial membrane to continue cardiolipin synthesis. Fourth, magnesium-dependent phosphatidate cytidylyltransferase catalyzes the conversion of PA into CDP-diacylglycerol. Fifth, CDP-diacylglycerol--glycerol-3-phosphate 3-phosphatidyltransferase synthesizes phosphatidylglycerophosphate (PGP). Sixth, phosphatidylglycerophosphatase and protein-tyrosine phosphatase dephosphorylates PGP to form phosphatidylglycerol (PG). Last, cardiolipin synthase catalyzes the synthesis of cardiolipin by transferring a phosphatidyl group from a second CDP-diacylglycerol to PG. It requires a divalent metal cation cofactor. Newly synthesized cardiolipins undergo remodeling, a process carried out by the enzyme tafazzin. A mutated tafazzin gene disrupts this post-synthetic remodeling and causes Barth syndrome (BTHS), an X-linked human disease (PMID: 16973164). BTHS patients seem to lack acyl specificity and consequently, many potential cardiolipin species can exist (PMID: 16226238).

## Steps
1. NADH + Dihydroxyacetone phosphate + Hydrogen Ion => NAD + Glycerol 3-phosphate; catalyst: Glycerol-3-phosphate dehydrogenase [NAD(+)], cytoplasmic (GPD1)
2. Anteisotridecanoyl-CoA + Glycerol 3-phosphate => Coenzyme A + LPA(a-13:0/0:0); catalyst: Glycerol-3-phosphate acyltransferase 1, mitochondrial (GPAM)
3. Anteisopentadecanoyl-CoA + LPA(a-13:0/0:0) => Coenzyme A + PA(a-13:0/a-15:0); catalyst: 1-acyl-sn-glycerol-3-phosphate acyltransferase epsilon (AGPAT5)
4. Cytidine triphosphate + PA(a-13:0/a-15:0) => CDP-DG(a-13:0/a-15:0) + Pyrophosphate; catalyst: Phosphatidate cytidylyltransferase 2 (CDS2); EC 2.7.7.41
5. CDP-DG(a-13:0/a-15:0) + Glycerol 3-phosphate => Cytidine monophosphate + PGP(a-13:0/a-15:0); catalyst: CDP-diacylglycerol--glycerol-3-phosphate 3-phosphatidyltransferase, mitochondrial (PGS1); EC 2.7.8.5
6. Water + PGP(a-13:0/a-15:0) => PG(a-13:0/a-15:0) + Phosphate; catalyst: Phosphatidylglycerophosphatase and protein-tyrosine phosphatase 1 (PTPMT1)
7. PG(a-13:0/a-15:0) + CDP-DG(i-22:0/i-24:0) => Cytidine monophosphate + CL(a-13:0/a-15:0/i-22:0/i-24:0); catalyst: Cardiolipin synthase (CRLS1)

## Linked pathways
Glycolysis via Dihydroxyacetone phosphate

## Proteins
Phosphatidate cytidylyltransferase 2 (CDS2, O95674); Cardiolipin synthase (CRLS1, Q9UJA2); CDP-diacylglycerol--glycerol-3-phosphate 3-phosphatidyltransferase, mitochondrial (PGS1, Q32NB8); Glycerol-3-phosphate acyltransferase 1, mitochondrial (GPAM, Q9HCL2); Glycerol-3-phosphate dehydrogenase [NAD(+)], cytoplasmic (GPD1, P21695); Phosphatidylglycerophosphatase and protein-tyrosine phosphatase 1 (PTPMT1, Q8WUK0); 1-acyl-sn-glycerol-3-phosphate acyltransferase epsilon (AGPAT5, Q9NUQ2)

## Metabolites
Anteisopentadecanoyl-CoA; Anteisotridecanoyl-CoA; CDP-DG(a-13:0/a-15:0); CDP-DG(i-22:0/i-24:0); CL(a-13:0/a-15:0/i-22:0/i-24:0); Coenzyme A; Cytidine monophosphate; Cytidine triphosphate; Dihydroxyacetone phosphate; Glycerol 3-phosphate; Hydrogen Ion; LPA(a-13:0/0:0); NAD; NADH; PA(a-13:0/a-15:0); PG(a-13:0/a-15:0); PGP(a-13:0/a-15:0); Phosphate; Pyrophosphate; Water

## References
PMID 16678169, PMID 21173190, PMID 22409430, PMID 18238778, PMID 16460752, PMID 24549054, PMID 7772607, PMID 14702039, PMID 17974005